Pentose and glucuronate interconversions - Wolbachia endosymbiont of Drosophila simulans wHa
KEGG pathway wen00040
Organism: Wolbachia endosymbiont of Drosophila simulans wHa (Prokaryotes > Bacteria > Alphaproteobacteria > Wolbachia)
The steps and any description are KEGG's general ones. This genome's genes are matched to them by orthology.
Class: Metabolism > Carbohydrate metabolism

Reactions:
- UDP-glucose <=> UDP-glucuronate. UDP-glucose + H2O + 2 NAD+ <=> UDP-glucuronate + 2 NADH + 2 H+ (R00286, EC 1.1.1.22). Catalysed by UDPglucose 6-dehydrogenase: wHa_02070.
- D-Ribulose 5-phosphate <=> D-Xylulose 5-phosphate (R01529, EC 5.1.3.1). Catalysed by ribulose-phosphate 3-epimerase: rpe (wHa_06030).
